pairedModel_AS40_Kbase.sbml_C1R06_Kbase (ashi198/FBA_analysis): Reactions with no subsystem (part 3 of 12)
Organism: an organism or community that the file does not name
1950 reactions.

344. GMP diphosphate 5 phospho alpha D ribosyltransferase
   PRPP + Guanine => PPi + H plus + GMP  (cytosol_0)
   Note: PROTEIN_ASSOCIATION:AS40.fsa_assembly.RAST.CDS.1713

345. ATP R 5 phosphomevalonate phosphotransferase
   H plus + ATP + 5 phosphomevalonate => ADP + 5 diphosphomevalonate  (cytosol_0)
   Note: PROTEIN_ASSOCIATION:AS40.fsa_assembly.RAST.CDS.1722

346. ATP R 5 diphosphomevalonate carboxy lyase adding ATP isopentenyl diphosphate forming
   ATP + 5 diphosphomevalonate => ADP + CO2 + Phosphate + Isopentenyldiphosphate  (cytosol_0)
   Note: PROTEIN_ASSOCIATION:AS40.fsa_assembly.RAST.CDS.1721

347. trans trans Farnesyl diphosphate isopentenyl diphosphate farnesyltranstransferase
   Isopentenyldiphosphate + Farnesyldiphosphate => PPi + H plus + Geranylgeranyl diphosphate  (cytosol_0)
   Note: PROTEIN_ASSOCIATION:AS40.fsa_assembly.RAST.CDS.948

348. dGTP cytidine 5 phosphotransferase
   Cytidine + dGTP <=> H plus + CMP + dGDP  (cytosol_0)
   Note: PROTEIN_ASSOCIATION:AS40.fsa_assembly.RAST.CDS.498

349. 3 Phospho D glycerate NAD plus 2 oxidoreductase
   NAD + 3 Phosphoglycerate <=> H plus + NADH + 3 Phosphonooxypyruvate  (cytosol_0)
   Note: PROTEIN_ASSOCIATION:(AS40.fsa_assembly.RAST.CDS.2945 or AS40.fsa_assembly.RAST.CDS.317 or AS40.fsa_assembly.RAST.CDS.1022)

350. anteisoheptadecanoyl phosphatidylserine decarboxylase
   2 H plus + Dianteisoheptadecanoylphosphatidylserine => CO2 + Dianteisoheptadecanoylphosphatidylethanolamine  (cytosol_0)
   Note: PROTEIN_ASSOCIATION:AS40.fsa_assembly.RAST.CDS.707

351. CMP 3 deoxy D manno oct 2 ulosonate KDO lipid IVA 3 deoxy D manno oct 2 ulosonate transferase
   CMP KDO + KDO lipid IVA <=> H plus + CMP + kdo2 lipid iva  (cytosol_0)
   Note: PROTEIN_ASSOCIATION:AS40.fsa_assembly.RAST.CDS.1671

352. L aspartate 1 carboxy lyase beta alanine forming
   H plus + L Aspartate => CO2 + beta Alanine  (cytosol_0)
   Note: PROTEIN_ASSOCIATION:AS40.fsa_assembly.RAST.CDS.1375

353. 3 aminopropanal NAD plus oxidoreductase
   2 H plus + NADH + beta Alanine <=> NAD + H2O + 3 Aminopropanal  (cytosol_0)
   Note: PROTEIN_ASSOCIATION:(AS40.fsa_assembly.RAST.CDS.1989 or AS40.fsa_assembly.RAST.CDS.2973)

354. Pantoate beta alanine ligase AMP forming
   ATP + beta Alanine + Pantoate => PPi + 2 H plus + AMP + PAN  (cytosol_0)
   Note: PROTEIN_ASSOCIATION:AS40.fsa_assembly.RAST.CDS.1376

355. Hexadecanoyl acyl carrier protein malonyl CoA C acyltransferasedecarboxylating oxoacyl and enoyl reducing
   H plus + NADH + 2E Hexadecenoyl acp => NAD + hexadecanoyl acp  (cytosol_0)
   Note: PROTEIN_ASSOCIATION:AS40.fsa_assembly.RAST.CDS.3756

356. 3 Oxooctodecanoyl ACP malonyl acyl carrier protein C acyltransferase decarboxylating
   Malonyl acyl carrierprotein + hexadecanoyl acp => CO2 + ACP + 3 Oxooctodecanoyl ACP  (cytosol_0)
   Note: PROTEIN_ASSOCIATION:AS40.fsa_assembly.RAST.CDS.1335

357. 4 2 carboxyphenyl 4 oxobutanoyl CoA dehydratase cyclizing
   H plus + Succinylbenzoyl CoA => H2O + 1 4 Dihydroxy 2 naphthoyl CoA  (cytosol_0)
   Note: PROTEIN_ASSOCIATION:AS40.fsa_assembly.RAST.CDS.2700

358. Tetradecanoyl acyl carrier protein malonyl CoA C acyltransferasedecarboxylating oxoacyl and enoyl reducing
   2 H plus + NADH + 2E Tetradecenoyl acp => NAD + Myristoyl ACP  (cytosol_0)
   Note: PROTEIN_ASSOCIATION:AS40.fsa_assembly.RAST.CDS.3756

359. Tetradecanoyl acyl carrier protein malonyl acyl carrier protein C acyltransferase decarboxylating
   Myristoyl ACP + Malonyl acyl carrierprotein => CO2 + ACP + 3 oxohexadecanoyl acp  (cytosol_0)
   Note: PROTEIN_ASSOCIATION:AS40.fsa_assembly.RAST.CDS.1335

360. 3R 3 Hydroxypalmitoyl acyl carrier protein NADP plus oxidoreductase
   NADP + R 3 hydroxypalmitoyl acyl carrierprotein <=> NADPH + 3 oxohexadecanoyl acp  (cytosol_0)
   Note: PROTEIN_ASSOCIATION:AS40.fsa_assembly.RAST.CDS.3035

361. R05075
   Myristoyl ACP + Lauroyl KDO2 lipid IVA => ACP + kdo2 lipid a  (cytosol_0)
   Note: PROTEIN_ASSOCIATION:Unknown

362. RXN0 5118c
   3 H plus + ADP L glycero D manno heptose + kdo2 lipid a => ADP + heptosyl kdo2 lipidA  (cytosol_0)
   Note: PROTEIN_ASSOCIATION:Unknown

363. RXN0 5061c
   ADP L glycero D manno heptose + heptosyl kdo2 lipidA => ADP + heptosyl heptosyl kdo2 lipidA  (cytosol_0)
   Note: PROTEIN_ASSOCIATION:Unknown

364. LPS heptose kinase I LPS core synthesis
   ATP + heptosyl heptosyl kdo2 lipidA => 4 H plus + ADP + phospho heptosyl heptosyl kdo2 lipidA  (cytosol_0)
   Note: PROTEIN_ASSOCIATION:Unknown

365. 14 methyl trans hexa dec 2 enoyl ACP NAD plus oxidoreductase A specific
   H plus + NADH + 14 methyl trans hexa dec 2 enoyl ACP => NAD + 14 methyl hexa decanoyl ACP  (cytosol_0)
   Note: PROTEIN_ASSOCIATION:AS40.fsa_assembly.RAST.CDS.3756

366. S Adenosyl L methionine uroporphyrin III C methyltransferase
   2 H plus + Siroheme <=> Sirohydrochlorin + Fe2 plus  (cytosol_0)
   Note: PROTEIN_ASSOCIATION:AS40.fsa_assembly.RAST.CDS.241

367. Fe2 plus NAD plus oxidoreductase
   H plus + NAD + 2 Fe2 plus <=> NADH + 2 fe3  (cytosol_0)
   Note: PROTEIN_ASSOCIATION:Unknown

368. L threonine NAD plus oxidoreductase
   NAD + L Threonine <=> H plus + NADH + L 2 Amino acetoacetate  (cytosol_0)
   Note: PROTEIN_ASSOCIATION:AS40.fsa_assembly.RAST.CDS.81

369. S 3 hydroxydodecanoyl CoA NAD plus oxidoreductase
   NAD + S 3 Hydroxydodecanoyl CoA <=> H plus + NADH + 3 Oxododecanoyl CoA  (cytosol_0)
   Note: PROTEIN_ASSOCIATION:AS40.fsa_assembly.RAST.CDS.2218

370. Cytidine aminohydrolase
   H plus + H2O + Cytidine => NH3 + Uridine  (cytosol_0)
   Note: PROTEIN_ASSOCIATION:AS40.fsa_assembly.RAST.CDS.1751

371. dTTP uridine 5 phosphotransferase
   Uridine + TTP => H plus + UMP + dTDP  (cytosol_0)
   Note: PROTEIN_ASSOCIATION:AS40.fsa_assembly.RAST.CDS.498

372. D Mannitol NAD plus 2 oxidoreductase
   NAD + D Mannitol <=> H plus + NADH + D Fructose  (cytosol_0)
   Note: PROTEIN_ASSOCIATION:(AS40.fsa_assembly.RAST.CDS.2242 or AS40.fsa_assembly.RAST.CDS.2244)

373. Phosphatidylserine decarboxylase n C14 1
   2 H plus + phosphatidylserine ditetradec 7 enoyl => CO2 + phosphatidylethanolamine ditetradec 7 enoyl  (cytosol_0)
   Note: PROTEIN_ASSOCIATION:AS40.fsa_assembly.RAST.CDS.707

374. dTDP 6 deoxy L mannose NADP plus 4 oxidoreductase
   NADP + dTDP rhamnose <=> H plus + NADPH + dTDP 4 oxo L rhamnose  (cytosol_0)
   Note: PROTEIN_ASSOCIATION:AS40.fsa_assembly.RAST.CDS.1250

375. dihydrofolate NADP plus oxidoreductase
   NADP + Dihydrofolate <=> H plus + NADPH + Folate  (cytosol_0)
   Note: PROTEIN_ASSOCIATION:AS40.fsa_assembly.RAST.CDS.833

376. 2 3 Dihydroxy 3 methylbutanoate NADP plus oxidoreductase isomerizing
   NADP + 2 3 Dihydroxy isovalerate <=> H plus + NADPH + 2 Oxo 3 hydroxyisovalerate  (cytosol_0)
   Note: PROTEIN_ASSOCIATION:AS40.fsa_assembly.RAST.CDS.2165

377. 4 methyl trans hex 2 enoyl ACP NAD plus oxidoreductase A specific
   H plus + NADH + 4 methyl trans hex 2 enoyl ACP => NAD + 4 methyl hexanoyl ACP  (cytosol_0)
   Note: PROTEIN_ASSOCIATION:AS40.fsa_assembly.RAST.CDS.3756

378. methionyl aminopeptidase
   H plus + H2O + met L ala L <=> L Alanine + L Methionine  (cytosol_0)
   Note: PROTEIN_ASSOCIATION:AS40.fsa_assembly.RAST.CDS.2322

379. RXN0 6975c
   H2O + ala L asp L <=> L Aspartate + L Alanine  (cytosol_0)
   Note: PROTEIN_ASSOCIATION:AS40.fsa_assembly.RAST.CDS.2322

380. alanine racemase
   L Alanine <=> D Alanine  (cytosol_0)
   Note: PROTEIN_ASSOCIATION:(AS40.fsa_assembly.RAST.CDS.1173 or (AS40.fsa_assembly.RAST.CDS.2654 or AS40.fsa_assembly.RAST.CDS.1653))

381. murein D D carboxypeptidase murein5p4p periplasm
   H2O + two linked disacharide pentapeptide and tetrapeptide murein units uncrosslinked middle of chain <=> two linked disacharide tetrapeptide murein units uncrosslinked middle of chain + D Alanine  (cytosol_0)
   Note: PROTEIN_ASSOCIATION:AS40.fsa_assembly.RAST.CDS.3180

382. UDP N acetylmuramoyl L alanyl D gamma glutamyl meso 2 6 diaminopimelate D alanine L D carboxypeptidase
   H2O + UDP N acetylmuramoyl L alanyl D gamma glutamyl meso 2 6 diaminopimelate D alanine <=> D Alanine + UDP N acetylmuramoyl L alanyl D gamma glutamyl meso 2 6 diaminopimelate  (cytosol_0)
   Note: PROTEIN_ASSOCIATION:AS40.fsa_assembly.RAST.CDS.1392

383. D Ala D Ala dipeptidase
   H2O + Ala <=> 2 D Alanine  (cytosol_0)
   Note: PROTEIN_ASSOCIATION:AS40.fsa_assembly.RAST.CDS.523

384. D alanine D alanine ligase ADP forming
   ATP + 2 D Alanine => H plus + ADP + Phosphate + Ala  (cytosol_0)
   Note: PROTEIN_ASSOCIATION:AS40.fsa_assembly.RAST.CDS.2070

385. R02528
   H plus + NADPH + 2 Oxopropanal <=> NADP + Acetol  (cytosol_0)
   Note: PROTEIN_ASSOCIATION:AS40.fsa_assembly.RAST.CDS.3155

386. nitric oxide ferricytochrome c oxidoreductase
   H2O + NO + Cytochrome c3 plus <=> 2 H plus + Nitrite + Cytochrome c2 plus  (cytosol_0)
   Note: PROTEIN_ASSOCIATION:AS40.fsa_assembly.RAST.CDS.940

387. ATP UMP phosphotransferase
   H plus + ATP + UMP <=> ADP + UDP  (cytosol_0)
   Note: PROTEIN_ASSOCIATION:AS40.fsa_assembly.RAST.CDS.914

388. glycerol 3 phosphate acyltransferase C16 0
   2 H plus + Glycerol 3 phosphate + Palmitoyl ACP => ACP + 1 hexadecanoyl sn glycerol 3 phosphate  (cytosol_0)
   Note: PROTEIN_ASSOCIATION:AS40.fsa_assembly.RAST.CDS.1334

389. 8 methyl trans non 2 enoyl ACP NAD plus oxidoreductase A specific
   H plus + NADH + 8 methyl trans non 2 enoyl ACP => NAD + 8 methyl nonanoyl ACP  (cytosol_0)
   Note: PROTEIN_ASSOCIATION:AS40.fsa_assembly.RAST.CDS.3756

390. Phosphatidylserine decarboxylase n C18 1
   2 H plus + phosphatidylserine dioctadec 11 enoyl => CO2 + phosphatidylethanolamine dioctadec 11 enoyl  (cytosol_0)
   Note: PROTEIN_ASSOCIATION:AS40.fsa_assembly.RAST.CDS.707

391. Guanine aminohydrolase
   H plus + H2O + Guanine => NH3 + XAN  (cytosol_0)
   Note: PROTEIN_ASSOCIATION:AS40.fsa_assembly.RAST.CDS.3122

392. Xanthosine orthophosphate ribosyltransferase
   Phosphate + Xanthosine <=> Ribose 1 phosphate + XAN  (cytosol_0)
   Note: PROTEIN_ASSOCIATION:(AS40.fsa_assembly.RAST.CDS.1945 or AS40.fsa_assembly.RAST.CDS.3197)

393. dUTP uridine 5 phosphotransferase
   Uridine + dUTP <=> H plus + UMP + dUDP  (cytosol_0)
   Note: PROTEIN_ASSOCIATION:AS40.fsa_assembly.RAST.CDS.498

394. Uroporphyrinogen III carboxy lyase
   4 H plus + UroporphyrinogenIII => 4 CO2 + CoproporphyrinogenIII  (cytosol_0)
   Note: PROTEIN_ASSOCIATION:AS40.fsa_assembly.RAST.CDS.1638

395. coproporphyrinogen III S adenosyl L methionine oxidoreductasedecarboxylating
   2 S Adenosyl L methionine + CoproporphyrinogenIII => 2 CO2 + 2 L Methionine + ProtoporphyrinogenIX + 2 5 Deoxyadenosine  (cytosol_0)
   Note: PROTEIN_ASSOCIATION:AS40.fsa_assembly.RAST.CDS.346

396. rxn45425
   GTP + S Adenosyl L methionine + Donor H2 <=> H plus + L Methionine + 5 Deoxyadenosine + Acceptor + 8S 3 8 cyclo 7 8 dihydroguanosine 5 triphosphate  (cytosol_0)
   Note: PROTEIN_ASSOCIATION:AS40.fsa_assembly.RAST.CDS.2848

397. rxn42709
   NADPH + S Adenosyl L methionine + L Tyrosine <=> NADP + L Methionine + 5 Deoxyadenosine + Iminoglycine + p Cresol  (cytosol_0)
   Note: PROTEIN_ASSOCIATION:AS40.fsa_assembly.RAST.CDS.2468

398. Hexanoyl acyl carrier protein malonyl CoA C acyltransferasedecarboxylating oxoacyl and enoyl reducing
   H plus + NADH + 2E Hexenoyl acp => NAD + Hexanoyl ACP  (cytosol_0)
   Note: PROTEIN_ASSOCIATION:AS40.fsa_assembly.RAST.CDS.3756

399. Hexanoyl CoA acceptor 2 3 oxidoreductase
   H plus + Hexanoyl CoA + FAD <=> FADH2 + 2E Hexenoyl CoA  (cytosol_0)
   Note: PROTEIN_ASSOCIATION:(AS40.fsa_assembly.RAST.CDS.1955 or AS40.fsa_assembly.RAST.CDS.545)

400. S Hydroxyhexanoyl CoA hydro lyase
   S Hydroxyhexanoyl CoA <=> H2O + 2E Hexenoyl CoA  (cytosol_0)
   Note: PROTEIN_ASSOCIATION:AS40.fsa_assembly.RAST.CDS.1408

401. L Proline NAD plus 5 oxidoreductase
   2 H plus + NADH + 1 Pyrroline 5 carboxylate => NAD + L Proline  (cytosol_0)
   Note: PROTEIN_ASSOCIATION:(AS40.fsa_assembly.RAST.CDS.2182 or AS40.fsa_assembly.RAST.CDS.59)

402. N6 L 1 3 Dicarboxypropyl L lysine NAD plus oxidoreductase
   H plus + NADH + L Glutamate + 2 Aminoadipate 6 semialdehyde => NAD + H2O + Saccharopine  (cytosol_0)
   Note: PROTEIN_ASSOCIATION:AS40.fsa_assembly.RAST.CDS.587

403. 10 Formyltetrahydrofolate 5 phosphoribosylglycinamide formyltransferase
   10 Formyltetrahydrofolate + GAR <=> H plus + Tetrahydrofolate + N Formyl GAR  (cytosol_0)
   Note: PROTEIN_ASSOCIATION:AS40.fsa_assembly.RAST.CDS.1333

404. isoheptadecanoyl phosphatidylserine decarboxylase
   2 H plus + Diisoheptadecanoylphosphatidylserine => CO2 + Diisoheptadecanoylphosphatidylethanolamine  (cytosol_0)
   Note: PROTEIN_ASSOCIATION:AS40.fsa_assembly.RAST.CDS.707

405. 3 Hydroxytetradecanoly acyl carrier protein UDP N acetyl glucosamine 3 O 3 hydroxytetradecanoyltransferase
   H plus + UDP N acetylglucosamine + HMA => ACP + UDP 3 O beta hydroxymyristoyl N acetylglucosamine  (cytosol_0)
   Note: PROTEIN_ASSOCIATION:(AS40.fsa_assembly.RAST.CDS.3030 or AS40.fsa_assembly.RAST.CDS.1334)

406. R08557
   NAD + Choline <=> H plus + NADH + Betaine aldehyde  (cytosol_0)
   Note: PROTEIN_ASSOCIATION:(AS40.fsa_assembly.RAST.CDS.3598 or AS40.fsa_assembly.RAST.CDS.3163)

407. 6 Carboxyhexanoyl CoA L alanine C carboxyhexanoyltransferase decarboxylating
   H plus + L Alanine + Pimeloyl CoA => CoA + CO2 + 8 Amino 7 oxononanoate  (cytosol_0)
   Note: PROTEIN_ASSOCIATION:AS40.fsa_assembly.RAST.CDS.1227

408. S 1 pyrroline 5 carboxylate NADP plus oxidoreductase
   NADP + 2 H2O + 1 Pyrroline 5 carboxylate <=> H plus + NADPH + L Glutamate  (cytosol_0)
   Note: PROTEIN_ASSOCIATION:AS40.fsa_assembly.RAST.CDS.196

409. glutamate racemase
   L Glutamate <=> D Glutamate  (cytosol_0)
   Note: PROTEIN_ASSOCIATION:AS40.fsa_assembly.RAST.CDS.1699

410. UDP N acetylmuramoyl L alanine D glutamate ligaseADP forming
   ATP + UDP N acetylmuramoyl L alanine + D Glutamate => H plus + ADP + Phosphate + UDP N acetylmuramoyl L alanyl D glutamate  (cytosol_0)
   Note: PROTEIN_ASSOCIATION:AS40.fsa_assembly.RAST.CDS.1782

411. enoyl acyl carrier protein reductase NADH n C18 0
   H plus + NADH + trans octadec 2 enoyl acyl carrier protein <=> NAD + Octadecanoyl ACP  (cytosol_0)
   Note: PROTEIN_ASSOCIATION:AS40.fsa_assembly.RAST.CDS.3756

412. ATP GMP phosphotransferase
   H plus + ATP + GMP <=> ADP + GDP  (cytosol_0)
   Note: PROTEIN_ASSOCIATION:AS40.fsa_assembly.RAST.CDS.1038

413. N acetyl L glutamate 5 semialdehyde NADP plus 5 oxidoreductase phosphrylating
   H plus + NADPH + n acetylglutamyl phosphate => NADP + Phosphate + 2 Acetamido 5 oxopentanoate  (cytosol_0)
   Note: PROTEIN_ASSOCIATION:AS40.fsa_assembly.RAST.CDS.2181

414. Propane 1 3 diol NAD plus 1 oxidoreductase
   H plus + NADH + Propanal <=> NAD + Optal  (cytosol_0)
   Note: PROTEIN_ASSOCIATION:(AS40.fsa_assembly.RAST.CDS.3163 or AS40.fsa_assembly.RAST.CDS.3598)

415. urea 1 carboxylate amidohydrolase
   3 H plus + H2O + Allophanate => 2 CO2 + 2 NH3  (cytosol_0)
   Note: PROTEIN_ASSOCIATION:(AS40.fsa_assembly.RAST.CDS.3384 and AS40.fsa_assembly.RAST.CDS.3383)

416. 1 2 Carboxyphenylamino 1 deoxy D ribulose 5 phosphate carboxy lyasecyclizing
   H plus + 1 2 carboxyphenylamino 1 deoxyribulose 5 phosphate => CO2 + H2O + Indoleglycerol phosphate  (cytosol_0)
   Note: PROTEIN_ASSOCIATION:AS40.fsa_assembly.RAST.CDS.663

417. 1S 2R 1 C indol 3 ylglycerol 3 phosphate D glyceraldehyde 3 phosphate lyase
   Indoleglycerol phosphate <=> Glyceraldehyde3 phosphate + indol  (cytosol_0)
   Note: PROTEIN_ASSOCIATION:(AS40.fsa_assembly.RAST.CDS.664 and AS40.fsa_assembly.RAST.CDS.666)

418. D glyceraldehyde 3 phosphate aldose ketose isomerase
   Glyceraldehyde3 phosphate <=> Glycerone phosphate  (cytosol_0)
   Note: PROTEIN_ASSOCIATION:AS40.fsa_assembly.RAST.CDS.170

419. Sedoheptulose 1 7 bisphosphate D glyceraldehyde 3 phosphate lyase
   Sedoheptulose 1 7 bisphosphate <=> Glycerone phosphate + D Erythrose4 phosphate  (cytosol_0)
   Note: PROTEIN_ASSOCIATION:AS40.fsa_assembly.RAST.CDS.1812

420. D fructose 1 6 bisphosphate D glyceraldehyde 3 phosphate lyase glycerone phosphate forming
   D fructose 1 6 bisphosphate <=> Glycerone phosphate + Glyceraldehyde3 phosphate  (cytosol_0)
   Note: PROTEIN_ASSOCIATION:AS40.fsa_assembly.RAST.CDS.1812

421. D Fructose 1 phosphate D glyceraldehyde 3 phosphate lyase
   D fructose 1 phosphate <=> Glycerone phosphate + D Glyceraldehyde  (cytosol_0)
   Note: PROTEIN_ASSOCIATION:AS40.fsa_assembly.RAST.CDS.1812

422. glycerone phosphate iminosuccinate alkyltransferase cyclizing
   Glycerone phosphate + Iminoaspartate => 2 H2O + Phosphate + Quinolinate  (cytosol_0)
   Note: PROTEIN_ASSOCIATION:AS40.fsa_assembly.RAST.CDS.1005

423. Glycerone phosphate phosphohydrolase
   H2O + Glycerone phosphate => Phosphate + Glycerone  (cytosol_0)
   Note: PROTEIN_ASSOCIATION:AS40.fsa_assembly.RAST.CDS.204

424. L Rhamnulose 1 phosphate lactaldehyde lyase
   L Rhamnulose 1 phosphate <=> Glycerone phosphate + L Lactaldehyde  (cytosol_0)
   Note: PROTEIN_ASSOCIATION:(AS40.fsa_assembly.RAST.CDS.3725 and AS40.fsa_assembly.RAST.CDS.3725)

425. D Glyceraldehyde NAD plus oxidoreductase
   NAD + H2O + D Glyceraldehyde => 2 H plus + NADH + Glycerate  (cytosol_0)
   Note: PROTEIN_ASSOCIATION:(AS40.fsa_assembly.RAST.CDS.1989 or AS40.fsa_assembly.RAST.CDS.2973)

426. pyruvate 2 oxobutanoate acetaldehydetransferase decarboxylating
   H plus + Pyruvate + 2 Oxobutyrate => CO2 + 2 Aceto 2 hydroxybutanoate  (cytosol_0)
   Note: PROTEIN_ASSOCIATION:(AS40.fsa_assembly.RAST.CDS.2164 or AS40.fsa_assembly.RAST.CDS.2163)

427. N R 4 Phosphopantothenoyl L cysteine carboxy lyase
   H plus + R 4 Phosphopantothenoyl L cysteine => CO2 + Phosphopantetheine  (cytosol_0)
   Note: PROTEIN_ASSOCIATION:AS40.fsa_assembly.RAST.CDS.3759

428. ATP pantetheine 4 phosphate adenylyltransferase
   ATP + Phosphopantetheine => PPi + Dephospho CoA  (cytosol_0)
   Note: PROTEIN_ASSOCIATION:AS40.fsa_assembly.RAST.CDS.2069

429. ATP dephospho CoA 3 phosphotransferase
   ATP + Dephospho CoA => H plus + CoA + ADP  (cytosol_0)
   Note: PROTEIN_ASSOCIATION:AS40.fsa_assembly.RAST.CDS.3753

430. L glutamate semialdehyde NADP plus oxidoreductaseL glutamyl tRNAGlu forming
   H plus + NADPH + L Glutamyl tRNA Glu <=> NADP + tRNA Glu + L Glutamate1 semialdehyde  (cytosol_0)
   Note: PROTEIN_ASSOCIATION:AS40.fsa_assembly.RAST.CDS.1642

431. S 4 Amino 5 oxopentanoate 4 5 aminomutase
   5 Aminolevulinate <=> L Glutamate1 semialdehyde  (cytosol_0)
   Note: PROTEIN_ASSOCIATION:AS40.fsa_assembly.RAST.CDS.785

432. CMP 3 deoxy D manno oct 2 ulosonate lipid IVA 3 deoxy D manno oct 2 ulosonate transferase
   Lipid IVA + CMP KDO <=> H plus + CMP + KDO lipid IVA  (cytosol_0)
   Note: PROTEIN_ASSOCIATION:AS40.fsa_assembly.RAST.CDS.1671

433. 2 3 Dihydroxy 3 methylbutanoate NADP plus oxidoreductase isomerizing
   H plus + NADPH + ALCTT <=> NADP + 2 3 Dihydroxy isovalerate  (cytosol_0)
   Note: PROTEIN_ASSOCIATION:AS40.fsa_assembly.RAST.CDS.2165

434. 2 3 Dihydroxy 3 methylbutanoate hydro lyase
   2 3 Dihydroxy isovalerate => H2O + 3 Methyl 2 oxobutanoate  (cytosol_0)
   Note: PROTEIN_ASSOCIATION:AS40.fsa_assembly.RAST.CDS.2162

435. acetyl CoA 3 methyl 2 oxobutanoate C acetyltransferase thioester hydrolysing carboxymethyl forming
   Acetyl CoA + H2O + 3 Methyl 2 oxobutanoate => H plus + CoA + 2 Isopropylmalate  (cytosol_0)
   Note: PROTEIN_ASSOCIATION:AS40.fsa_assembly.RAST.CDS.2193

436. S hydroxyoctanoyl CoA NAD plus oxidoreductase
   NAD + S Hydroxyoctanoyl CoA <=> H plus + NADH + 3 Oxooctanoyl CoA  (cytosol_0)
   Note: PROTEIN_ASSOCIATION:AS40.fsa_assembly.RAST.CDS.2218

437. 2 3 4 5 Tetrahydrodipicolinate NADP plus oxidoreductase
   NADP + tetrahydrodipicolinate <=> H plus + NADPH + Dihydrodipicolinate  (cytosol_0)
   Note: PROTEIN_ASSOCIATION:AS40.fsa_assembly.RAST.CDS.674

438. ITP uridine 5 phosphotransferase
   Uridine + ITP <=> H plus + UMP + IDP  (cytosol_0)
   Note: PROTEIN_ASSOCIATION:AS40.fsa_assembly.RAST.CDS.498

439. 5 methyl trans hex 2 enoyl ACP NAD plus oxidoreductase A specific
   H plus + NADH + 5 methyl trans hex 2 enoyl ACP => NAD + 5 methyl hexanoyl ACP  (cytosol_0)
   Note: PROTEIN_ASSOCIATION:AS40.fsa_assembly.RAST.CDS.3756

440. 5 6 7 8 tetrahydrofolate NADP plus oxidoreductase
   NADP + Tetrahydrofolate <=> H plus + NADPH + Dihydrofolate  (cytosol_0)
   Note: PROTEIN_ASSOCIATION:AS40.fsa_assembly.RAST.CDS.833

441. 3 oxo glutaryl acp methyl ester reductase
   H plus + NADPH + 3 Ketoglutaryl ACP methyl ester <=> NADP + 3 Hydroxyglutaryl ACP methyl ester  (cytosol_0)
   Note: PROTEIN_ASSOCIATION:AS40.fsa_assembly.RAST.CDS.3035

442. RXN 11477c
   3 Hydroxyglutaryl ACP methyl ester => H2O + Enoylglutaryl ACP methyl esters  (cytosol_0)
   Note: PROTEIN_ASSOCIATION:AS40.fsa_assembly.RAST.CDS.3029

443. RXN 11478c
   H plus + NADPH + Enoylglutaryl ACP methyl esters <=> NADP + Glutaryl ACP methyl esters  (cytosol_0)
   Note: PROTEIN_ASSOCIATION:AS40.fsa_assembly.RAST.CDS.3756

444. rxn41896
   H2O + Precursor Z + 2 Thiocarboxylated MPT synthases <=> 4 H plus + Molybdopterin + 2 Thi S  (cytosol_0)
   Note: PROTEIN_ASSOCIATION:AS40.fsa_assembly.RAST.CDS.2850

445. RXN 11482c
   H plus + NADPH + Enoylpimeloyl ACP methyl esters <=> NADP + Pimelyl acyl carrier protein methyl ester  (cytosol_0)
   Note: PROTEIN_ASSOCIATION:AS40.fsa_assembly.RAST.CDS.3756

446. L aspartate 4 semialdehyde hydro lyase adding pyruvate and cyclizing 2S 4S 4 hydroxy 2 3 4 5 tetrahydrodipicolinate forming
   Pyruvate + L Aspartate4 semialdehyde <=> H plus + H2O + 2S 4S 4 Hydroxy 2 3 4 5 tetrahydrodipicolinate  (cytosol_0)
   Note: PROTEIN_ASSOCIATION:(AS40.fsa_assembly.RAST.CDS.3762 or AS40.fsa_assembly.RAST.CDS.2014)

447. 2 3 4 5 tetrahydrodipicolinate NADP plus 4 oxidoreductase
   NADP + H2O + tetrahydrodipicolinate <=> H plus + NADPH + 2S 4S 4 Hydroxy 2 3 4 5 tetrahydrodipicolinate  (cytosol_0)
   Note: PROTEIN_ASSOCIATION:AS40.fsa_assembly.RAST.CDS.674

448. adenylyl molybdopterin molybdate molybdate transferase AMP forming
   H plus + Molybdate + Adenylated molybdopterin => AMP + H2O + Molybdoenzyme molybdenum cofactor  (cytosol_0)
   Note: PROTEIN_ASSOCIATION:AS40.fsa_assembly.RAST.CDS.2855

449. thiazole synthase
   H plus + 2 H2O + 2 2R 5Z 2 Carboxy 4 methylthiazol 52H ylideneethyl phosphate + Thi S => 1 deoxy D xylulose5 phosphate + Iminoglycine + Thiocarboxyadenylated ThiS Proteins  (cytosol_0)
   Note: PROTEIN_ASSOCIATION:AS40.fsa_assembly.RAST.CDS.2469

450. 2 5 diamino 6 ribitylamino 43H pyrimidinone 5 phosphate deaminase
   H plus + H2O + 2 5 diamino 6 ribitylamino 43H pyrimidinone 5 phosphate => NH3 + 5 Amino 6 5 phosphoribitylaminouracil  (cytosol_0)
   Note: PROTEIN_ASSOCIATION:AS40.fsa_assembly.RAST.CDS.3772

451. RXN 11484c
   H plus + L Alanine + Pimelyl acyl carrier protein => CO2 + ACP + 8 Amino 7 oxononanoate  (cytosol_0)
   Note: PROTEIN_ASSOCIATION:AS40.fsa_assembly.RAST.CDS.1227

452. 2 3 4 5 tetrahydrodipicolinate NAD plus 4 oxidoreductase
   H plus + NADH + 2S 4S 4 Hydroxy 2 3 4 5 tetrahydrodipicolinate => NAD + H2O + tetrahydrodipicolinate  (cytosol_0)
   Note: PROTEIN_ASSOCIATION:AS40.fsa_assembly.RAST.CDS.674

453. Succinyl CoA 2 3 4 5 tetrahydropyridine 2 6 dicarboxylate N succinyltransferase
   H2O + Succinyl CoA + tetrahydrodipicolinate => CoA + N Succinyl L 2 amino 6 oxopimelate  (cytosol_0)
   Note: PROTEIN_ASSOCIATION:AS40.fsa_assembly.RAST.CDS.2431

454. N Succinyl L 2 6 diaminoheptanedioate 2 oxoglutarate amino transferase
   L Glutamate + N Succinyl L 2 amino 6 oxopimelate => 2 Oxoglutarate + N Succinyl L 2 6 diaminopimelate  (cytosol_0)
   Note: PROTEIN_ASSOCIATION:Unknown

455. L Ornithine 2 oxo acid aminotransferase
   2 Oxoglutarate + Ornithine <=> L Glutamate + L Glutamate5 semialdehyde  (cytosol_0)
   Note: PROTEIN_ASSOCIATION:AS40.fsa_assembly.RAST.CDS.2763

456. 3 Phosphoserine 2 oxoglutarate aminotransferase
   2 Oxoglutarate + phosphoserine <=> L Glutamate + 3 Phosphonooxypyruvate  (cytosol_0)
   Note: PROTEIN_ASSOCIATION:AS40.fsa_assembly.RAST.CDS.2946

457. 7 8 dihydropteroate L glutamate ligase ADP forming
   Dihydropteroate + ATP + L Glutamate => H plus + ADP + Phosphate + Dihydrofolate  (cytosol_0)
   Note: PROTEIN_ASSOCIATION:(AS40.fsa_assembly.RAST.CDS.1962 and AS40.fsa_assembly.RAST.CDS.1962)

458. 3 oxo pimeloyl acp methyl ester reductase
   H plus + NADPH + 3 Ketopimeloyl ACP methyl esters <=> NADP + 3 hydroxypimeloyl ACP methyl esters  (cytosol_0)
   Note: PROTEIN_ASSOCIATION:AS40.fsa_assembly.RAST.CDS.3035

459. RXN 11481c
   3 hydroxypimeloyl ACP methyl esters => H2O + Enoylpimeloyl ACP methyl esters  (cytosol_0)
   Note: PROTEIN_ASSOCIATION:AS40.fsa_assembly.RAST.CDS.3029

460. ATP dTMP phosphotransferase
   H plus + ATP + dTMP => ADP + dTDP  (cytosol_0)
   Note: PROTEIN_ASSOCIATION:Unknown

461. ATP dTDP phosphotransferase
   ATP + dTDP <=> ADP + TTP  (cytosol_0)
   Note: PROTEIN_ASSOCIATION:AS40.fsa_assembly.RAST.CDS.692

462. NAD kinase dTTP
   NAD + TTP => H plus + NADP + dTDP  (cytosol_0)
   Note: PROTEIN_ASSOCIATION:AS40.fsa_assembly.RAST.CDS.1845

463. 3 octaprenyl 4 hydroxybenzoate carboxy lyase
   H plus + 3 Octaprenyl 4 hydroxybenzoate => CO2 + 2 Octaprenylphenol  (cytosol_0)
   Note: PROTEIN_ASSOCIATION:Unknown

464. 2 octaprenylphenol hydroxylase
   O2 + 2 2 Octaprenylphenol => 2 2 Octaprenyl 6 hydroxyphenol  (cytosol_0)
   Note: PROTEIN_ASSOCIATION:Unknown

465. S adenosyl L methionine 3 all trans octaprenylbenzene 1 2 diol 2 O methyltransferase
   S Adenosyl L methionine + 2 Octaprenyl 6 hydroxyphenol => H plus + S Adenosyl homocysteine + 2 Octaprenyl 6 methoxyphenol  (cytosol_0)
   Note: PROTEIN_ASSOCIATION:Unknown

466. 2 Octaprenyl 3 methyl 6 methoxy 1 4 benzoquinone NADPH2 oxygen oxidoreductase
   H plus + NADPH + O2 + 2 Octaprenyl 3 methyl 6 methoxy 1 4 benzoquinone => NADP + H2O + 2 Octaprenyl 3 methyl 5 hydroxy 6 methoxy 1 4 benzoquinone  (cytosol_0)
   Note: PROTEIN_ASSOCIATION:Unknown

467. R05614
   S Adenosyl L methionine + 2 Octaprenyl 3 methyl 5 hydroxy 6 methoxy 1 4 benzoquinone => H plus + Ubiquinone 8 + S Adenosyl homocysteine  (cytosol_0)
   Note: PROTEIN_ASSOCIATION:Unknown

468. rhamnosyltransferase I LPS core biosynthesis
   4 H plus + dTDP rhamnose + kdo phospho heptosyl phospho heptosyl heptosyl kdo2 lipidA => dTDP + inner core oligosaccharide lipid A  (cytosol_0)
   Note: PROTEIN_ASSOCIATION:Unknown

469. glucosyltransferase I LPS core synthesis
   UDP glucose + inner core oligosaccharide lipid A => 4 H plus + UDP + glucosyl inner core oligosaccharide lipid A  (cytosol_0)
   Note: PROTEIN_ASSOCIATION:Unknown

470. galactosyltransferase I LPS core synthesis
   UDP glucose + glucosyl inner core oligosaccharide lipid A => UDP + galactosyl glucosyl inner core oligosaccharide lipid A  (cytosol_0)
   Note: PROTEIN_ASSOCIATION:Unknown

471. glucosyltransferase II LPS core synthesis
   UDP glucose + galactosyl glucosyl inner core oligosaccharide lipid A => UDP + glucosyl galactosyl glucosyl inner core oligosaccharide lipid A  (cytosol_0)
   Note: PROTEIN_ASSOCIATION:Unknown

472. glucosyltransferase III LPS core synthesis
   UDP glucose + glucosyl galactosyl glucosyl inner core oligosaccharide lipid A => UDP + glucosyl glucosyl galactosyl glucosyl inner core oligosaccharide lipid A  (cytosol_0)
   Note: PROTEIN_ASSOCIATION:Unknown

473. heptosyltransferase IV LPS core synthesis
   glucosyl glucosyl galactosyl glucosyl inner core oligosaccharide lipid A + ADP L glycero D manno heptose => ADP + core oligosaccharide lipid A  (cytosol_0)
   Note: PROTEIN_ASSOCIATION:Unknown

474. R04989
   NADPH + O2 + 2 Octaprenyl 6 methoxyphenol => H plus + NADP + H2O + 2 Octaprenyl 6 methoxy 1 4 benzoquinone  (cytosol_0)
   Note: PROTEIN_ASSOCIATION:Unknown

475. AS40_Kbase.sbml_R_rxn03397_c0
   S Adenosyl L methionine + 2 Octaprenyl 6 methoxy 1 4 benzoquinone => H plus + S Adenosyl homocysteine + 2 Octaprenyl 3 methyl 6 methoxy 1 4 benzoquinone  (cytosol_0)
   Note: PROTEIN_ASSOCIATION:AS40.fsa_assembly.RAST.CDS.1817

476. dTTP alpha D glucose 1 phosphate thymidylyltransferase
   Glucose 1 phosphate + TTP => PPi + dTDPglucose  (cytosol_0)
   Note: PROTEIN_ASSOCIATION:(AS40.fsa_assembly.RAST.CDS.1248 or AS40.fsa_assembly.RAST.CDS.1286)

477. dTDPglucose 4 6 hydro lyase
   dTDPglucose => H2O + dTDP 4 oxo 6 deoxy D glucose  (cytosol_0)
   Note: PROTEIN_ASSOCIATION:AS40.fsa_assembly.RAST.CDS.1247

478. dTDP 4 dehydro 6 deoxy D glucose 3 5 epimerase
   dTDP 4 oxo 6 deoxy D glucose <=> dTDP 4 oxo L rhamnose  (cytosol_0)
   Note: PROTEIN_ASSOCIATION:AS40.fsa_assembly.RAST.CDS.1249

479. dTTP cytidine 5 phosphotransferase
   Cytidine + TTP => H plus + CMP + dTDP  (cytosol_0)
   Note: PROTEIN_ASSOCIATION:AS40.fsa_assembly.RAST.CDS.498

480. RXN0 5107c
   H2O + TTP => PPi + 2 H plus + dTMP  (cytosol_0)
   Note: PROTEIN_ASSOCIATION:AS40.fsa_assembly.RAST.CDS.62

481. Thymidylate 5 phosphohydrolase
   H2O + dTMP => Phosphate + Thymidine  (cytosol_0)
   Note: PROTEIN_ASSOCIATION:((AS40.fsa_assembly.RAST.CDS.3765 or AS40.fsa_assembly.RAST.CDS.3764) or AS40.fsa_assembly.RAST.CDS.1770 or AS40.fsa_assembly.RAST.CDS.3230)

482. ATP thymidine 5 phosphotransferase
   ATP + Thymidine => H plus + ADP + dTMP  (cytosol_0)
   Note: PROTEIN_ASSOCIATION:AS40.fsa_assembly.RAST.CDS.1174

483. Tetrahydrofolate L glutamate gamma ligase ADP forming
   ATP + L Glutamate + Tetrahydrofolate => H plus + ADP + Phosphate + THF L glutamate  (cytosol_0)
   Note: PROTEIN_ASSOCIATION:AS40.fsa_assembly.RAST.CDS.1962

484. O Phospho 4 hydroxy L threonine 2 oxoglutarate aminotransferase
   2 Oxoglutarate + 4 Phosphonooxy threonine <=> L Glutamate + 2 Oxo 3 hydroxy 4 phosphobutanoate  (cytosol_0)
   Note: PROTEIN_ASSOCIATION:AS40.fsa_assembly.RAST.CDS.2946

485. thiocarboxylated molybdopterin synthase cyclic pyranopterin monophosphate sulfurtransferase
   Molybdopterin + 2 MPT Synthases => H2O + Precursor Z + 2 Thiocarboxylated MPT synthases  (cytosol_0)
   Note: PROTEIN_ASSOCIATION:AS40.fsa_assembly.RAST.CDS.2850

486. rxn45996
   H2O + 8S 3 8 cyclo 7 8 dihydroguanosine 5 triphosphate <=> PPi + Precursor Z  (cytosol_0)
   Note: PROTEIN_ASSOCIATION:AS40.fsa_assembly.RAST.CDS.2849

487. ATP molybdopterin adenylyltransferase
   ATP + Molybdopterin <=> PPi + Adenylated molybdopterin  (cytosol_0)
   Note: PROTEIN_ASSOCIATION:AS40.fsa_assembly.RAST.CDS.2849

488. ATP IDP phosphotransferase
   ATP + IDP <=> ADP + ITP  (cytosol_0)
   Note: PROTEIN_ASSOCIATION:AS40.fsa_assembly.RAST.CDS.692

489. Inosine 5 triphosphate pyrophosphohydrolase
   H2O + ITP => PPi + 2 H plus + IMP  (cytosol_0)
   Note: PROTEIN_ASSOCIATION:AS40.fsa_assembly.RAST.CDS.39

490. IMP 1 2 hydrolase decyclizing
   IMP + H2O <=> FAICAR  (cytosol_0)
   Note: PROTEIN_ASSOCIATION:AS40.fsa_assembly.RAST.CDS.1706

491. UDPMurAcoyl L Ala D gamma Glu L Lys D Ala D Ala undecaprenyl phosphate phospho N acetylmuramoyl pentapeptide transferase
   Undecaprenylphosphate + UDPMurAcoyl L Ala D gamma Glu L Lys D Ala D Ala <=> UMP + MurAcoyl L Ala D gamma Glu L Lys D Ala D Ala diphospho undecaprenol  (cytosol_0)
   Note: PROTEIN_ASSOCIATION:AS40.fsa_assembly.RAST.CDS.1781

492. Uridine 5 monophosphate phosphohydrolase
   H2O + UMP => Phosphate + Uridine  (cytosol_0)
   Note: PROTEIN_ASSOCIATION:((AS40.fsa_assembly.RAST.CDS.3764 or AS40.fsa_assembly.RAST.CDS.3765) or AS40.fsa_assembly.RAST.CDS.1770 or AS40.fsa_assembly.RAST.CDS.3230)

493. UTP uridine 5 phosphotransferase
   Uridine + UTP => H plus + UDP + UMP  (cytosol_0)
   Note: PROTEIN_ASSOCIATION:AS40.fsa_assembly.RAST.CDS.498

494. teichuronic acid n45 unlinked GalNAc GlcA repeated
   45 UDPglucuronate + 45 UDP N acetyl D galactosamine <=> 45 UDP + 45 UMP + teichuronic acid GlcA plus GalNac 45 repeating unit  (cytosol_0)
   Note: PROTEIN_ASSOCIATION:(AS40.fsa_assembly.RAST.CDS.563 or AS40.fsa_assembly.RAST.CDS.1266)

495. UDP N acetyl D glucosamine undecaprenyl phosphate N acetyl D glucosamine phosphotransferase
   UDP N acetylglucosamine + Undecaprenylphosphate <=> UMP + Undecaprenyl diphospho N acetyl glucosamine  (cytosol_0)
   Note: PROTEIN_ASSOCIATION:AS40.fsa_assembly.RAST.CDS.490

496. UDP N acetylmuramoyl L alanyl gamma D glutamyl meso 2 6 diaminopimeloyl D alanyl D alanine undecaprenyl phosphate phospho N acetylmuramoyl pentapeptide transferase
   Undecaprenylphosphate + UDP N acetylmuramoyl L alanyl D glutamyl 6 carboxy L lysyl D alanyl D alanine <=> Undecaprenyl diphospho N acetylmuramoyl L alanyl D glutamyl meso 2 6 diaminopimeloyl D alanyl D alanine + UMP  (cytosol_0)
   Note: PROTEIN_ASSOCIATION:AS40.fsa_assembly.RAST.CDS.1781

497. UDP N acetyl D glucosamine undecaprenyl diphospho N acetylmuramoyl L alanyl gamma D glutamyl meso 2 6 diaminopimeloyl D alanyl D alanine 4 beta N acetylglucosaminlytransferase
   UDP N acetylglucosamine + Undecaprenyl diphospho N acetylmuramoyl L alanyl D glutamyl meso 2 6 diaminopimeloyl D alanyl D alanine <=> UDP + Undecaprenyl diphospho N acetylmuramoyl N acetylglucosamine L ala D glu meso 2 6 diaminopimeloyl D ala D ala  (cytosol_0)
   Note: PROTEIN_ASSOCIATION:(AS40.fsa_assembly.RAST.CDS.1784 or AS40.fsa_assembly.RAST.CDS.1528)

498. Peptidoglycan subunit synthesis
   Undecaprenyl diphospho N acetylmuramoyl N acetylglucosamine L ala D glu meso 2 6 diaminopimeloyl D ala D ala + Peptidoglycan polymer n 1 subunits <=> Bactoprenyl diphosphate + Peptidoglycan polymer n subunits  (cytosol_0)
   Note: PROTEIN_ASSOCIATION:(AS40.fsa_assembly.RAST.CDS.1095 or AS40.fsa_assembly.RAST.CDS.1427)

499. undecaprenyl diphosphate phosphohydrolase
   H2O + Bactoprenyl diphosphate => 2 H plus + Phosphate + Undecaprenylphosphate  (cytosol_0)
   Note: PROTEIN_ASSOCIATION:AS40.fsa_assembly.RAST.CDS.1504

500. UDP N acetyl D mannosamine N acetyl beta D glucosaminyldiphosphoundecaprenol beta 1 4 N acetylmannosaminyltransferase
   UDP N acetyl D mannosamine + Undecaprenyl diphospho N acetyl glucosamine <=> UDP + N Acetyl beta D mannosaminyl 1 4 N acetyl D glucosaminyldiphosphoundecaprenol  (cytosol_0)
   Note: PROTEIN_ASSOCIATION:AS40.fsa_assembly.RAST.CDS.489

501. GTP uridine 5 phosphotransferase
   GTP + Uridine => H plus + GDP + UMP  (cytosol_0)
   Note: PROTEIN_ASSOCIATION:AS40.fsa_assembly.RAST.CDS.498

502. ATP uridine 5 phosphotransferase
   ATP + Uridine => H plus + ADP + UMP  (cytosol_0)
   Note: PROTEIN_ASSOCIATION:AS40.fsa_assembly.RAST.CDS.498

503. UDP N acetyl D glucosamine N acetyl alpha D muramyloyl L Ala gamma D Glu L Lys D Ala D Ala diphosphoundecaprenol 4 beta N acetylglucosaminlytransferase
   UDP N acetylglucosamine + MurAcoyl L Ala D gamma Glu L Lys D Ala D Ala diphospho undecaprenol <=> UDP + Undecaprenyl diphospho N acetylmuramoyl N acetylglucosamine L alanyl gamma D glutamyl L lysyl D alanyl D alanine  (cytosol_0)
   Note: PROTEIN_ASSOCIATION:(AS40.fsa_assembly.RAST.CDS.1784 or AS40.fsa_assembly.RAST.CDS.1528)

504. Hexanoyl CoA acetyl CoA C acyltransferase
   Acetyl CoA + Hexanoyl CoA <=> CoA + 3 Oxooctanoyl CoA  (cytosol_0)
   Note: PROTEIN_ASSOCIATION:AS40.fsa_assembly.RAST.CDS.2217

505. 2 Isopropylmalate hydro lyase
   2 Isopropylmalate <=> H2O + 2 Isopropylmaleate  (cytosol_0)
   Note: PROTEIN_ASSOCIATION:(AS40.fsa_assembly.RAST.CDS.3065 or (AS40.fsa_assembly.RAST.CDS.3064 and AS40.fsa_assembly.RAST.CDS.3065) or AS40.fsa_assembly.RAST.CDS.3064)

506. 3 Isopropylmalate hydro lyase
   3 Isopropylmalate <=> H2O + 2 Isopropylmaleate  (cytosol_0)
   Note: PROTEIN_ASSOCIATION:(AS40.fsa_assembly.RAST.CDS.3065 or (AS40.fsa_assembly.RAST.CDS.3065 and AS40.fsa_assembly.RAST.CDS.3064) or AS40.fsa_assembly.RAST.CDS.3064)

507. ATP R glycerate 3 phosphotransferase
   ATP + Glycerate => H plus + ADP + 3 Phosphoglycerate  (cytosol_0)
   Note: PROTEIN_ASSOCIATION:AS40.fsa_assembly.RAST.CDS.1509

508. ATP 3 phospho D glycerate 1 phosphotransferase
   ATP + 3 Phosphoglycerate <=> ADP + 1 3 Bisphospho D glycerate  (cytosol_0)
   Note: PROTEIN_ASSOCIATION:AS40.fsa_assembly.RAST.CDS.1238

509. 2 Phospho D glycerate 2 3 phosphomutase
   2 Phospho D glycerate <=> 3 Phosphoglycerate  (cytosol_0)
   Note: PROTEIN_ASSOCIATION:AS40.fsa_assembly.RAST.CDS.2324

510. sedoheptulose 7 phosphate D glyceraldehyde 3 phosphate glyceronetransferase
   Glyceraldehyde3 phosphate + Sedoheptulose7 phosphate <=> D fructose 6 phosphate + D Erythrose4 phosphate  (cytosol_0)
   Note: PROTEIN_ASSOCIATION:(AS40.fsa_assembly.RAST.CDS.884 or AS40.fsa_assembly.RAST.CDS.3686)

511. ATP D fructose 6 phosphate 1 phosphotransferase
   ATP + D fructose 6 phosphate => H plus + ADP + D fructose 1 6 bisphosphate  (cytosol_0)
   Note: PROTEIN_ASSOCIATION:AS40.fsa_assembly.RAST.CDS.2904

512. D Fructose 1 6 bisphosphate 1 phosphohydrolase
   H2O + D fructose 1 6 bisphosphate => Phosphate + D fructose 6 phosphate  (cytosol_0)
   Note: PROTEIN_ASSOCIATION:AS40.fsa_assembly.RAST.CDS.1014

513. beta D Glucose 6 phosphate ketol isomerase
   beta D Glucose 6 phosphate <=> D fructose 6 phosphate  (cytosol_0)
   Note: PROTEIN_ASSOCIATION:(AS40.fsa_assembly.RAST.CDS.1413 or AS40.fsa_assembly.RAST.CDS.1429)

514. D Fructose 6 phosphate D glyceraldehyde 3 phosphate glycolaldehyde transferase
   D fructose 6 phosphate + Glyceraldehyde3 phosphate <=> D Xylulose5 phosphate + D Erythrose4 phosphate  (cytosol_0)
   Note: PROTEIN_ASSOCIATION:AS40.fsa_assembly.RAST.CDS.885

515. D Ribulose 5 phosphate 3 epimerase
   D Ribulose5 phosphate <=> D Xylulose5 phosphate  (cytosol_0)
   Note: PROTEIN_ASSOCIATION:AS40.fsa_assembly.RAST.CDS.1793